Pathway: Metabolic pathways - Variovorax sp. PMC12 (part 3 of 10)
KEGG pathway vam01100
Organism: Variovorax sp. PMC12 (Prokaryotes > Bacteria > Betaproteobacteria > Variovorax)
Projected from a reference pathway through KEGG orthologs, so not all of it need apply to this organism.

[PreQ1 biosynthesis, GTP => 7-Aminomethyl-7-deazaguanine (module M00988, complete in this genome)]
Step 2: Formamidopyrimidine nucleoside triphosphate <=> 2,5-Diaminopyrimidine nucleoside triphosphate. Reaction R05046 (C4F17_25010), as in step 2 of module M00126.
Step 3: 2,5-Diaminopyrimidine nucleoside triphosphate <=> 2,5-Diamino-6-(5'-triphosphoryl-3',4'-trihydroxy-2'-oxopentyl)-amino-4-oxopyrimidine. Reaction R05048 (C4F17_25010), as in step 3 of module M00126.
Step 4: 2,5-Diamino-6-(5'-triphosphoryl-3',4'-trihydroxy-2'-oxopentyl)-amino-4-oxopyrimidine <=> 7,8-Dihydroneopterin 3'-triphosphate. Reaction R04639 (C4F17_25010), as in step 4 of module M00126.
Step 5: 7,8-Dihydroneopterin 3'-triphosphate <=> 6-Carboxy-5,6,7,8-tetrahydropterin. 7,8-Dihydroneopterin 3'-triphosphate + H2O <=> 6-Carboxy-5,6,7,8-tetrahydropterin + Acetaldehyde + Triphosphate (R09959, EC 4.1.2.50). Catalysed by 6-pyruvoyltetrahydropterin/6-carboxytetrahydropterin synthase: C4F17_25135.
Step 6: 6-Carboxy-5,6,7,8-tetrahydropterin <=> 7-Carboxy-7-carbaguanine. 6-Carboxy-5,6,7,8-tetrahydropterin <=> 7-Carboxy-7-carbaguanine + Ammonia (R10002, EC 4.3.99.3). Catalysed by 7-carboxy-7-deazaguanine synthase: queE (C4F17_25140).
Step 7: 7-Carboxy-7-carbaguanine <=> 7-Cyano-7-carbaguanine. 2 ATP + Ammonia + 7-Carboxy-7-carbaguanine <=> 2 AMP + 2 Diphosphate + 7-Cyano-7-carbaguanine (R09978, EC 6.3.4.20). Catalysed by 7-cyano-7-deazaguanine synthase: queC (C4F17_13870).
Step 8: 7-Cyano-7-carbaguanine <=> 7-Aminomethyl-7-carbaguanine. 7-Aminomethyl-7-carbaguanine + 2 NADP+ <=> 7-Cyano-7-carbaguanine + 2 NADPH + 2 H+ (R07605, EC 1.7.1.13). Catalysed by 7-cyano-7-deazaguanine reductase: C4F17_12035.

[Methylcitrate cycle (module M00982, complete in this genome)]
Step 1: Oxaloacetate + Propanoyl-CoA <=> 2-Methylcitrate. 2-Methylcitrate + CoA <=> Propanoyl-CoA + Oxaloacetate + H2O (R00931, EC 2.3.3.5). Catalysed by 2-methylcitrate synthase: C4F17_06080.
Step 2: 2-Methylcitrate <=> 2-Methyl-trans-aconitate. 2-Methylcitrate <=> 2-Methyl-trans-aconitate + H2O (R11263, EC 4.2.1.117). Catalysed by 2-methylcitrate dehydratase (2-methyl-trans-aconitate forming): acnD (C4F17_06075).
Step 3: 2-Methyl-trans-aconitate <=> (Z)-But-2-ene-1,2,3-tricarboxylate (R11264, EC 5.3.3.-). Catalysed by 2-methylaconitate isomerase: prpF (C4F17_06070).
Step 4: (Z)-But-2-ene-1,2,3-tricarboxylate <=> (2S,3R)-3-Hydroxybutane-1,2,3-tricarboxylate. (2S,3R)-3-Hydroxybutane-1,2,3-tricarboxylate <=> (Z)-But-2-ene-1,2,3-tricarboxylate + H2O (R04425, EC 4.2.1.99). Catalysed by aconitate hydratase 2 / 2-methylisocitrate dehydratase: C4F17_11240; aconitate hydratase A / 2-methylisocitrate dehydratase: acnA.
Step 5: (2S,3R)-3-Hydroxybutane-1,2,3-tricarboxylate <=> Succinate. (2S,3R)-3-Hydroxybutane-1,2,3-tricarboxylate <=> Pyruvate + Succinate (R00409, EC 4.1.3.30). Catalysed by isocitrate/methylisocitrate lyase: C4F17_08500.
Step 6: Succinate <=> Fumarate. Reaction R02164 (C4F17_11280, sdhB, sdhC, sdhD), as in step 8 of module M00009.
Step 7: Fumarate <=> (S)-Malate. Reaction R01082 (C4F17_07050, fumC), as in step 9 of module M00009.
Step 8: (S)-Malate <=> Oxaloacetate. Reaction R00342 (C4F17_11260), as in step 10 of module M00009.

[Shikimate pathway, phosphoenolpyruvate + erythrose-4P => chorismate (module M00022, complete in this genome)]
Step 1: Phosphoenolpyruvate + D-Erythrose 4-phosphate <=> 2-Dehydro-3-deoxy-D-arabino-heptonate 7-phosphate. Phosphoenolpyruvate + D-Erythrose 4-phosphate + H2O <=> 2-Dehydro-3-deoxy-D-arabino-heptonate 7-phosphate + Orthophosphate (R01826, EC 2.5.1.54). Catalysed by 3-deoxy-7-phosphoheptulonate synthase: C4F17_14460, C4F17_25690.
Step 2: 2-Dehydro-3-deoxy-D-arabino-heptonate 7-phosphate <=> 3-Dehydroquinate. 2-Dehydro-3-deoxy-D-arabino-heptonate 7-phosphate <=> 3-Dehydroquinate + Orthophosphate (R03083, EC 4.2.3.4). Catalysed by 3-dehydroquinate synthase: C4F17_13350.
Step 3: 3-Dehydroquinate <=> 3-Dehydroshikimate. 3-Dehydroquinate <=> 3-Dehydroshikimate + H2O (R03084, EC 4.2.1.10). Catalysed by 3-dehydroquinate dehydratase II: aroQ (C4F17_27610), aroQ (C4F17_28665), C4F17_32440.
Step 4: 3-Dehydroshikimate <=> Shikimate. Shikimate + NADP+ <=> 3-Dehydroshikimate + NADPH + H+ (R02413, EC 1.1.1.25). Catalysed by shikimate dehydrogenase: C4F17_14505, C4F17_28660.
Step 5: Shikimate <=> Shikimate 3-phosphate. ATP + Shikimate <=> ADP + Shikimate 3-phosphate (R02412, EC 2.7.1.71). Catalysed by shikimate kinase: C4F17_13355.
Step 6: Shikimate 3-phosphate <=> 5-O-(1-Carboxyvinyl)-3-phosphoshikimate. Phosphoenolpyruvate + Shikimate 3-phosphate <=> Orthophosphate + 5-O-(1-Carboxyvinyl)-3-phosphoshikimate (R03460, EC 2.5.1.19). Catalysed by 3-phosphoshikimate 1-carboxyvinyltransferase: C4F17_10370.
Step 7: 5-O-(1-Carboxyvinyl)-3-phosphoshikimate <=> Chorismate. 5-O-(1-Carboxyvinyl)-3-phosphoshikimate <=> Chorismate + Orthophosphate (R01714, EC 4.2.3.5). Catalysed by chorismate synthase: C4F17_01450.

[UDP-MurNAc biosynthesis, Fru-6P => UDP-MurNAc (module M00995, complete in this genome)]
Step 1: D-Fructose 6-phosphate <=> D-Glucosamine 6-phosphate. L-Glutamine + D-Fructose 6-phosphate <=> L-Glutamate + D-Glucosamine 6-phosphate (R00768, EC 2.6.1.16). Catalysed by glutamine---fructose-6-phosphate transaminase (isomerizing): glmS (C4F17_14105).
Step 2: D-Glucosamine 6-phosphate <=> alpha-D-Glucosamine 1-phosphate. alpha-D-Glucosamine 1-phosphate <=> D-Glucosamine 6-phosphate (R02060, EC 5.4.2.10). Catalysed by phosphoglucosamine mutase: C4F17_06485.
Step 3: alpha-D-Glucosamine 1-phosphate <=> N-Acetyl-alpha-D-glucosamine 1-phosphate. Acetyl-CoA + alpha-D-Glucosamine 1-phosphate <=> CoA + N-Acetyl-alpha-D-glucosamine 1-phosphate (R05332, EC 2.3.1.157). Catalysed by bifunctional UDP-N-acetylglucosamine pyrophosphorylase / glucosamine-1-phosphate N-acetyltransferase: glmU (C4F17_14115).
Step 4: N-Acetyl-alpha-D-glucosamine 1-phosphate <=> UDP-N-acetyl-alpha-D-glucosamine. UTP + N-Acetyl-alpha-D-glucosamine 1-phosphate <=> Diphosphate + UDP-N-acetyl-alpha-D-glucosamine (R00416, EC 2.7.7.23). Catalysed by bifunctional UDP-N-acetylglucosamine pyrophosphorylase / glucosamine-1-phosphate N-acetyltransferase: glmU.
Step 5: UDP-N-acetyl-alpha-D-glucosamine <=> UDP-N-acetyl-3-(1-carboxyvinyl)-D-glucosamine. Phosphoenolpyruvate + UDP-N-acetyl-alpha-D-glucosamine <=> UDP-N-acetyl-3-(1-carboxyvinyl)-D-glucosamine + Orthophosphate (R00660, EC 2.5.1.7). Catalysed by UDP-N-acetylglucosamine 1-carboxyvinyltransferase: C4F17_01665, murA (C4F17_13260).
Step 6: UDP-N-acetyl-3-(1-carboxyvinyl)-D-glucosamine <=> UDP-N-acetylmuramate. UDP-N-acetylmuramate + NAD+ <=> UDP-N-acetyl-3-(1-carboxyvinyl)-D-glucosamine + NADH + H+ (R03191, EC 1.3.1.98). Catalysed by UDP-N-acetylmuramate dehydrogenase: C4F17_26510. Alternatively: UDP-N-acetylmuramate + NADP+ <=> UDP-N-acetyl-3-(1-carboxyvinyl)-D-glucosamine + NADPH + H+ (R03192, EC 1.3.1.98). Catalysed by UDP-N-acetylmuramate dehydrogenase: C4F17_26510.

[Tryptophan biosynthesis, chorismate => tryptophan (module M00023, complete in this genome)]
Step 1: Chorismate <=> Anthranilate. Chorismate + Ammonia <=> Anthranilate + Pyruvate + H2O (R00985, EC 4.1.3.27). Catalysed by anthranilate synthase component I: C4F17_15875; anthranilate synthase component II: C4F17_15865. Alternatively: Chorismate + L-Glutamine <=> Anthranilate + Pyruvate + L-Glutamate (R00986, EC 4.1.3.27). Catalysed by anthranilate synthase component I: C4F17_15875; anthranilate synthase component II: C4F17_15865.
Step 2: Anthranilate <=> N-(5-Phospho-D-ribosyl)anthranilate. N-(5-Phospho-D-ribosyl)anthranilate + Diphosphate <=> Anthranilate + 5-Phospho-alpha-D-ribose 1-diphosphate (R01073, EC 2.4.2.18). Catalysed by anthranilate phosphoribosyltransferase: trpD (C4F17_15850).
Step 3: N-(5-Phospho-D-ribosyl)anthranilate <=> 1-(2-Carboxyphenylamino)-1-deoxy-D-ribulose 5-phosphate (R03509, EC 5.3.1.24). Catalysed by phosphoribosylanthranilate isomerase: C4F17_11335.
Step 4: 1-(2-Carboxyphenylamino)-1-deoxy-D-ribulose 5-phosphate <=> Indoleglycerol phosphate. 1-(2-Carboxyphenylamino)-1-deoxy-D-ribulose 5-phosphate <=> Indoleglycerol phosphate + CO2 + H2O (R03508, EC 4.1.1.48). Catalysed by indole-3-glycerol phosphate synthase: C4F17_15845.
Step 5: Indoleglycerol phosphate <=> L-Tryptophan. L-Serine + Indoleglycerol phosphate <=> L-Tryptophan + D-Glyceraldehyde 3-phosphate + H2O (R02722, EC 4.2.1.20). Catalysed by tryptophan synthase alpha chain: C4F17_11345; tryptophan synthase beta chain: trpB (C4F17_11340).

[Ornithine biosynthesis, glutamate => ornithine (module M00028, complete in this genome)]
Step 1: L-Glutamate <=> N-Acetyl-L-glutamate. Acetyl-CoA + L-Glutamate <=> CoA + N-Acetyl-L-glutamate (R00259, EC 2.3.1.1). Catalysed by glutamate N-acetyltransferase / amino-acid N-acetyltransferase: argJ (C4F17_24730); amino-acid N-acetyltransferase: C4F17_05980; N-acetylglutamate synthase: C4F17_18980.
Step 2: N-Acetyl-L-glutamate <=> N-Acetyl-L-glutamate 5-phosphate. ATP + N-Acetyl-L-glutamate <=> ADP + N-Acetyl-L-glutamate 5-phosphate (R02649, EC 2.7.2.8). Catalysed by acetylglutamate kinase: argB (C4F17_15300).
Step 3: N-Acetyl-L-glutamate 5-phosphate <=> N-Acetyl-L-glutamate 5-semialdehyde. N-Acetyl-L-glutamate 5-semialdehyde + Orthophosphate + NADP+ <=> N-Acetyl-L-glutamate 5-phosphate + NADPH + H+ (R03443, EC 1.2.1.38). Catalysed by N-acetyl-gamma-glutamyl-phosphate reductase: argC (C4F17_19670), argC (C4F17_31205).
Step 4: N-Acetyl-L-glutamate 5-semialdehyde <=> N-Acetylornithine. N-Acetylornithine + 2-Oxoglutarate <=> N-Acetyl-L-glutamate 5-semialdehyde + L-Glutamate (R02283, EC 2.6.1.11). Catalysed by acetylornithine/N-succinyldiaminopimelate aminotransferase: C4F17_11135.
Step 5: N-Acetylornithine <=> L-Ornithine. N-Acetylornithine + H2O <=> Acetate + L-Ornithine (R00669, EC 3.5.1.16). Catalysed by acetylornithine deacetylase: argE (C4F17_17095). Alternatively: N-Acetylornithine + L-Glutamate <=> L-Ornithine + N-Acetyl-L-glutamate (R02282, EC 2.3.1.35). Catalysed by glutamate N-acetyltransferase / amino-acid N-acetyltransferase: argJ.

[Glyoxylate cycle (module M00012, complete in this genome)]
Step 1: Acetyl-CoA + Oxaloacetate <=> Citrate. Reaction R00351 (gltA, C4F17_11990, C4F17_20640, C4F17_20645, C4F17_06080), as in step 1 of module M00009.
Step 2: Citrate <=> cis-Aconitate. Reaction R01325 (C4F17_11240, acnA), as in step 2 of module M00009.
Step 3: cis-Aconitate <=> Isocitrate. Reaction R01900 (C4F17_11240, acnA), as in step 2 of module M00009.
Step 4: Isocitrate <=> Glyoxylate. Isocitrate <=> Succinate + Glyoxylate (R00479, EC 4.1.3.1). Catalysed by isocitrate/methylisocitrate lyase: C4F17_08500.
Step 5: Acetyl-CoA + Glyoxylate <=> (S)-Malate. (S)-Malate + CoA <=> Acetyl-CoA + H2O + Glyoxylate (R00472, EC 2.3.3.9). Catalysed by malate synthase: C4F17_16440.
Step 6: (S)-Malate <=> Oxaloacetate. Reaction R00342 (C4F17_11260), as in step 10 of module M00009.

[NAD biosynthesis, aspartate => quinolinate => NAD (module M00115, complete in this genome)]
Step 1: L-Aspartate <=> Iminoaspartate. L-Aspartate + Oxygen <=> Iminoaspartate + Hydrogen peroxide (R00481, EC 1.4.3.16). Catalysed by L-aspartate oxidase: C4F17_25150.
Step 2: Iminoaspartate <=> Quinolinate. Quinolinate + 2 H2O + Orthophosphate <=> Iminoaspartate + Glycerone phosphate (R04292, EC 2.5.1.72). Catalysed by quinolinate synthase: C4F17_25125.
Step 3: Quinolinate <=> Nicotinate D-ribonucleotide. Nicotinate D-ribonucleotide + Diphosphate + CO2 <=> Quinolinate + 5-Phospho-alpha-D-ribose 1-diphosphate (R03348, EC 2.4.2.19). Catalysed by nicotinate-nucleotide pyrophosphorylase (carboxylating): nadC (C4F17_25120).
Step 4: Nicotinate D-ribonucleotide <=> Deamino-NAD+. ATP + Nicotinate D-ribonucleotide <=> Diphosphate + Deamino-NAD+ (R03005, EC 2.7.7.1, 2.7.7.18). Catalysed by nicotinate-nucleotide adenylyltransferase: nadD (C4F17_06165); bifunctional NMN adenylyltransferase/nudix hydrolase: C4F17_20810.
Step 5: Deamino-NAD+ <=> NAD+. ATP + Deamino-NAD+ + Ammonia <=> AMP + Diphosphate + NAD+ (R00189, EC 6.3.1.5). Catalysed by NAD+ synthase: C4F17_15660. Alternatively: ATP + Deamino-NAD+ + L-Glutamine + H2O <=> AMP + Diphosphate + NAD+ + L-Glutamate (R00257, EC 6.3.5.1). Catalysed by NAD+ synthase (glutamine-hydrolysing): C4F17_03720.

[Threonine biosynthesis, aspartate => homoserine => threonine (module M00018, complete in this genome)]
Step 1: L-Aspartate <=> 4-Phospho-L-aspartate. Reaction R00480 (C4F17_07575), as in step 1 of module M00016.
Step 2: 4-Phospho-L-aspartate <=> L-Aspartate 4-semialdehyde. Reaction R02291 (asd), as in step 2 of module M00016.
Step 3: L-Aspartate 4-semialdehyde <=> L-Homoserine. L-Homoserine + NAD+ <=> L-Aspartate 4-semialdehyde + NADH + H+ (R01773, EC 1.1.1.3). Catalysed by homoserine dehydrogenase: C4F17_00600, C4F17_04410. Alternatively: L-Homoserine + NADP+ <=> L-Aspartate 4-semialdehyde + NADPH + H+ (R01775, EC 1.1.1.3). Catalysed by homoserine dehydrogenase: C4F17_00600, C4F17_04410.
Step 4: L-Homoserine <=> O-Phospho-L-homoserine. ATP + L-Homoserine <=> ADP + O-Phospho-L-homoserine (R01771, EC 2.7.1.39). Catalysed by homoserine kinase type II: C4F17_10740.
Step 5: O-Phospho-L-homoserine <=> L-Threonine. O-Phospho-L-homoserine + H2O <=> L-Threonine + Orthophosphate (R01466, EC 4.2.3.1). Catalysed by threonine synthase: C4F17_00605, C4F17_24700, C4F17_24710.

[Pyrimidine deoxyribonucleotide biosynthesis, UDP => dTTP (module M00938, complete in this genome)]
Step 1: UDP <=> dUDP. Reaction R02018 (C4F17_14400, C4F17_32010, C4F17_14405), as in step 7 of module M00053.
Step 2: dUDP <=> dUTP. Reaction R02331 (C4F17_03025), as in step 8 of module M00053.
Step 3: dUTP <=> dUMP. dUTP + H2O <=> dUMP + Diphosphate (R02100, EC 3.6.1.23). Catalysed by dUTP diphosphatase: C4F17_00845.
Step 4: dUMP <=> dTMP. dUMP + 5,10-Methylenetetrahydrofolate <=> Dihydrofolate + dTMP (R02101, EC 2.1.1.45). Catalysed by thymidylate synthase: C4F17_27335.
Step 5: dTMP <=> dTDP. ATP + dTMP <=> ADP + dTDP (R02094, EC 2.7.4.9). Catalysed by dTMP kinase: C4F17_05015.
Step 6: dTDP <=> dTTP. ATP + dTDP <=> ADP + dTTP (R02093, EC 2.7.4.6). Catalysed by nucleoside-diphosphate kinase: C4F17_03025.

[Adenine ribonucleotide degradation, AMP => Urate (module M00958, complete in this genome)]
Step 1: AMP <=> IMP. Reaction R00181. No gene is listed for this step.
Step 2: IMP <=> Inosine. IMP + H2O <=> Inosine + Orthophosphate (R01126, EC 3.1.3.5). Catalysed by 5'-nucleotidase: C4F17_10170, C4F17_13805, C4F17_31450; 5'/3'-nucleotidase: C4F17_00410.
Step 3: From the substrate of step 1: AMP <=> Adenosine. AMP + H2O <=> Adenosine + Orthophosphate (R00183, EC 3.1.3.5). Catalysed by 5'-nucleotidase: C4F17_10170, C4F17_13805, C4F17_31450; 5'/3'-nucleotidase: C4F17_00410.
Step 4: Adenosine <=> Inosine. Adenosine + H2O <=> Inosine + Ammonia (R01560, EC 3.5.4.4). Catalysed by purine-nucleoside/S-methyl-5'-thioadenosine phosphorylase / adenosine deaminase: pgeF (C4F17_02280).
Step 5: Inosine <=> Hypoxanthine. Inosine + Orthophosphate <=> Hypoxanthine + alpha-D-Ribose 1-phosphate (R01863, EC 2.4.2.1). Catalysed by purine-nucleoside/S-methyl-5'-thioadenosine phosphorylase / adenosine deaminase: pgeF; purine/pyrimidine-nucleoside phosphorylase: C4F17_26525.
Step 6: Hypoxanthine <=> Xanthine. Hypoxanthine + NAD+ + H2O <=> Xanthine + NADH + H+ (R01768, EC 1.17.1.4). Catalysed by xanthine dehydrogenase YagR molybdenum-binding subunit: C4F17_28970; xanthine dehydrogenase YagS FAD-binding subunit: C4F17_28965; xanthine dehydrogenase small subunit: xdhA (C4F17_30300); xanthine dehydrogenase large subunit: xdhB (C4F17_30305); xanthine dehydrogenase YagT iron-sulfur-binding subunit: C4F17_28960.
Step 7: Xanthine <=> Urate. Xanthine + NAD+ + H2O <=> Urate + NADH + H+ (R02103, EC 1.17.1.4). Catalysed by xanthine dehydrogenase YagR molybdenum-binding subunit: C4F17_28970; xanthine dehydrogenase YagS FAD-binding subunit: C4F17_28965; xanthine dehydrogenase small subunit: xdhA; xanthine dehydrogenase large subunit: xdhB; xanthine dehydrogenase YagT iron-sulfur-binding subunit: C4F17_28960.

[Dimethylsulfoniopropionate (DMSP) degradation, cleavage pathway, DMSP => acrylate => acetyl-CoA (module M00992, complete in this genome)]
Step 1: S,S-Dimethyl-beta-propiothetin <=> Dimethyl sulfide + Acrylic acid (R02574, EC 4.4.1.3). Catalysed by dimethylpropiothetin dethiomethylase: C4F17_26125.
Step 2: Acrylic acid <=> Propenoyl-CoA (R13454). Catalysed by CoA transferase: C4F17_26140.
Step 3: Propenoyl-CoA <=> 3-Hydroxypropanoate (R13455). Catalysed by CoA hydratase: C4F17_26135.
Step 4: 3-Hydroxypropanoate <=> 3-Oxopropanoate (R13457). Catalysed by 3-hydroxypropionate dehydrogenase: C4F17_26145.
Step 5: 3-Oxopropanoate <=> Acetyl-CoA. 3-Oxopropanoate + CoA + NAD+ <=> Acetyl-CoA + CO2 + NADH + H+ (R00705, EC 1.2.1.18, 1.2.1.27). Catalysed by malonate-semialdehyde dehydrogenase (acetylating) / methylmalonate-semialdehyde dehydrogenase: mmsA (C4F17_01995), mmsA (C4F17_17265). Alternatively: 3-Oxopropanoate + CoA + NADP+ <=> Acetyl-CoA + CO2 + NADPH + H+ (R00706, EC 1.2.1.18). Catalysed by malonate-semialdehyde dehydrogenase (acetylating) / methylmalonate-semialdehyde dehydrogenase: mmsA.

[Guanine ribonucleotide biosynthesis, IMP => GDP,GTP (module M00050, complete in this genome)]
Step 1: IMP <=> Xanthosine 5'-phosphate. IMP + NAD+ + H2O <=> Xanthosine 5'-phosphate + NADH + H+ (R01130, EC 1.1.1.205). Catalysed by IMP dehydrogenase: C4F17_05780.
Step 2: Xanthosine 5'-phosphate <=> GMP. ATP + Xanthosine 5'-phosphate + Ammonia <=> AMP + Diphosphate + GMP (R01230, EC 6.3.5.2). Catalysed by GMP synthase (glutamine-hydrolysing): C4F17_05765, C4F17_08350. Alternatively: ATP + Xanthosine 5'-phosphate + L-Glutamine + H2O <=> AMP + Diphosphate + GMP + L-Glutamate (R01231, EC 6.3.5.2). Catalysed by GMP synthase (glutamine-hydrolysing): C4F17_05765, C4F17_08350.
Step 3: GMP <=> GDP. ATP + GMP <=> ADP + GDP (R00332, EC 2.7.4.8). Catalysed by guanylate kinase: C4F17_24135.
Step 4: GDP <=> GTP. ATP + GDP <=> ADP + GTP (R00330, EC 2.7.4.6). Catalysed by nucleoside-diphosphate kinase: C4F17_03025.

[Pyrimidine ribonucleotide biosynthesis, UMP => UDP/UTP,CDP/CTP (module M00052, complete in this genome)]
Step 1: UMP <=> UDP. ATP + UMP <=> ADP + UDP (R00158, EC 2.7.4.22). Catalysed by uridylate kinase: C4F17_06605.
Step 2: UDP <=> UTP. ATP + UDP <=> ADP + UTP (R00156, EC 2.7.4.6). Catalysed by nucleoside-diphosphate kinase: C4F17_03025.
Step 3: UTP <=> CTP. ATP + UTP + Ammonia <=> ADP + Orthophosphate + CTP (R00571, EC 6.3.4.2). Catalysed by CTP synthase: pyrG (C4F17_00830). Alternatively: ATP + UTP + L-Glutamine + H2O <=> ADP + Orthophosphate + CTP + L-Glutamate (R00573, EC 6.3.4.2). Catalysed by CTP synthase: pyrG.
Step 4: CTP <=> CDP. ATP + CDP <=> ADP + CTP (R00570, EC 2.7.4.6). Catalysed by nucleoside-diphosphate kinase: C4F17_03025.

[Tyrosine degradation, tyrosine => homogentisate (module M00044, complete in this genome)]
Step 1: L-Tyrosine <=> 3-(4-Hydroxyphenyl)pyruvate. L-Tyrosine + 2-Oxoglutarate <=> 3-(4-Hydroxyphenyl)pyruvate + L-Glutamate (R00734, EC 2.6.1.1, 2.6.1.57, 2.6.1.9). Catalysed by aspartate aminotransferase: C4F17_17185, C4F17_27085; histidinol-phosphate aminotransferase: C4F17_03350, C4F17_06855, C4F17_11000, C4F17_13235, C4F17_16435; aromatic-amino-acid transaminase: C4F17_02805.
Step 2: 3-(4-Hydroxyphenyl)pyruvate <=> Homogentisate. 3-(4-Hydroxyphenyl)pyruvate + Oxygen <=> Homogentisate + CO2 (R02521, EC 1.13.11.27). Catalysed by 4-hydroxyphenylpyruvate dioxygenase: hppD (C4F17_22220).
Step 3: Homogentisate <=> 4-Maleylacetoacetate. Homogentisate + Oxygen <=> 4-Maleylacetoacetate (R02519, EC 1.13.11.5). Catalysed by homogentisate 1,2-dioxygenase: C4F17_17325.
Step 4: 4-Maleylacetoacetate <=> 4-Fumarylacetoacetate (R03181, EC 5.2.1.2). Catalysed by maleylacetoacetate isomerase: maiA (C4F17_02275).
Step 5: 4-Fumarylacetoacetate <=> Acetoacetate + Fumarate. Acetoacetate + Fumarate <=> 4-Fumarylacetoacetate + H2O (R01364, EC 3.7.1.2). Catalysed by fumarylacetoacetase: fahA (C4F17_17335), fahA (C4F17_18515); fumarylacetoacetate (FAA) hydrolase: C4F17_22115.

[Histidine degradation, histidine => N-formiminoglutamate => glutamate (module M00045, complete in this genome)]
Step 1: L-Histidine <=> Urocanate. L-Histidine <=> Urocanate + Ammonia (R01168, EC 4.3.1.3). Catalysed by histidine ammonia-lyase: hutH (C4F17_18045).
Step 2: Urocanate <=> 4-Imidazolone-5-propanoate. 4-Imidazolone-5-propanoate <=> Urocanate + H2O (R02914, EC 4.2.1.49). Catalysed by urocanate hydratase: C4F17_18040.
Step 3: 4-Imidazolone-5-propanoate <=> N-Formimino-L-glutamate. 4-Imidazolone-5-propanoate + H2O <=> N-Formimino-L-glutamate (R02288, EC 3.5.2.7). Catalysed by imidazolonepropionase: C4F17_18015.
Step 4: N-Formimino-L-glutamate <=> N-Formyl-L-glutamate. N-Formimino-L-glutamate + H2O <=> N-Formyl-L-glutamate + Ammonia (R02286, EC 3.5.3.13). Catalysed by formimidoylglutamate deiminase: C4F17_18010.
Step 5: N-Formyl-L-glutamate <=> L-Glutamate. N-Formyl-L-glutamate + H2O <=> Formate + L-Glutamate (R00525, EC 3.5.1.68). Catalysed by N-formylglutamate deformylase: hutG (C4F17_18005).

[Coenzyme A biosynthesis, pantothenate => CoA (module M00120, complete in this genome)]
Step 1: Pantothenate <=> D-4'-Phosphopantothenate. ATP + Pantothenate <=> ADP + D-4'-Phosphopantothenate (R03018, EC 2.7.1.33). Catalysed by type III pantothenate kinase: C4F17_21150.
Step 2: D-4'-Phosphopantothenate <=> (R)-4'-Phosphopantothenoyl-L-cysteine. CTP + D-4'-Phosphopantothenate + L-Cysteine <=> CMP + Diphosphate + (R)-4'-Phosphopantothenoyl-L-cysteine (R04231, EC 6.3.2.5). Catalysed by phosphopantothenoylcysteine decarboxylase / phosphopantothenate---cysteine ligase: coaBC (C4F17_00835).
Step 3: (R)-4'-Phosphopantothenoyl-L-cysteine <=> Pantetheine 4'-phosphate. (R)-4'-Phosphopantothenoyl-L-cysteine <=> Pantetheine 4'-phosphate + CO2 (R03269, EC 4.1.1.36). Catalysed by phosphopantothenoylcysteine decarboxylase / phosphopantothenate---cysteine ligase: coaBC.
Step 4: Pantetheine 4'-phosphate <=> Dephospho-CoA. ATP + Pantetheine 4'-phosphate <=> Diphosphate + Dephospho-CoA (R03035, EC 2.7.7.3). Catalysed by pantetheine-phosphate adenylyltransferase: C4F17_23875.
Step 5: Dephospho-CoA <=> CoA. ATP + Dephospho-CoA <=> ADP + CoA (R00130, EC 2.7.1.24). Catalysed by dephospho-CoA kinase: C4F17_24775.

[Biotin biosynthesis, pimeloyl-ACP/CoA => biotin (module M00123, complete in this genome)]
Step 1: Pimeloyl-[acyl-carrier protein] <=> 8-Amino-7-oxononanoate. Pimeloyl-[acyl-carrier protein] + L-Alanine <=> 8-Amino-7-oxononanoate + Acyl-carrier protein + CO2 (R10124, EC 2.3.1.47). Catalysed by 8-amino-7-oxononanoate synthase: bioF (C4F17_05500).
Step 2: New starting compound: Pimeloyl-CoA <=> 8-Amino-7-oxononanoate. Pimeloyl-CoA + L-Alanine <=> 8-Amino-7-oxononanoate + CoA + CO2 (R03210, EC 2.3.1.47). Catalysed by 8-amino-7-oxononanoate synthase: bioF.
Step 3: 8-Amino-7-oxononanoate <=> 7,8-Diaminononanoate. S-Adenosyl-L-methionine + 8-Amino-7-oxononanoate <=> S-Adenosyl-4-methylthio-2-oxobutanoate + 7,8-Diaminononanoate (R03231, EC 2.6.1.62). Catalysed by adenosylmethionine---8-amino-7-oxononanoate aminotransferase: C4F17_05505.
Step 4: 7,8-Diaminononanoate <=> Dethiobiotin. ATP + 7,8-Diaminononanoate + CO2 <=> ADP + Orthophosphate + Dethiobiotin (R03182, EC 6.3.3.3). Catalysed by dethiobiotin synthetase: bioD (C4F17_05495).
Step 5: Dethiobiotin <=> Biotin. Dethiobiotin + Sulfur donor + 2 S-Adenosyl-L-methionine + 2 e- + 2 H+ <=> Biotin + 2 L-Methionine + 2 5'-Deoxyadenosine (R01078, EC 2.8.1.6). Catalysed by biotin synthase: bioB (C4F17_02770).

[Trehalose biosynthesis, D-glucose-1P => trehalose (module M00565, complete in this genome)]
Step 1: D-Glucose 1-phosphate <=> ADP-glucose. ATP + D-Glucose 1-phosphate <=> Diphosphate + ADP-glucose (R00948, EC 2.7.7.27). Catalysed by glucose-1-phosphate adenylyltransferase: glgC (C4F17_16590).
Step 2: ADP-glucose <=> Amylose. ADP-glucose + Amylose <=> ADP + Amylose (R02421, EC 2.4.1.21). Catalysed by starch synthase: C4F17_16595.
Step 3: Amylose <=> Starch (R02110, EC 2.4.1.18). Catalysed by 1,4-alpha-glucan branching enzyme: C4F17_02140, C4F17_16580.
Step 4: Starch <=> Maltodextrin. Starch + n H2O <=> (n+1) Maltodextrin (R11261, EC 3.2.1.68). Catalysed by isoamylase: glgX (C4F17_02160), glgX (C4F17_28830).
Step 5: Maltodextrin <=> 1-alpha-D-[(1->4)-alpha-D-Glucosyl](n-1)-alpha-D-glucopyranoside. Reaction R01824. No gene is listed for this step.
Step 6: 1-alpha-D-[(1->4)-alpha-D-Glucosyl](n-1)-alpha-D-glucopyranoside <=> alpha,alpha-Trehalose. 1-alpha-D-[(1->4)-alpha-D-Glucosyl](n-1)-alpha-D-glucopyranoside + H2O <=> alpha,alpha-Trehalose + Maltodextrin (R11256, EC 3.2.1.141). Catalysed by maltooligosyltrehalose trehalohydrolase: treZ (C4F17_02165).

[Molybdenum cofactor biosynthesis, GTP => molybdenum cofactor (module M00880, complete in this genome)]
Step 1: GTP <=> (8S)-3',8-Cyclo-7,8-dihydroguanosine 5'-triphosphate. GTP + S-Adenosyl-L-methionine + Reduced acceptor <=> (8S)-3',8-Cyclo-7,8-dihydroguanosine 5'-triphosphate + 5'-Deoxyadenosine + L-Methionine + Acceptor (R09394, EC 4.1.99.22). Catalysed by GTP 3',8-cyclase: moaA (C4F17_03585).
Step 2: (8S)-3',8-Cyclo-7,8-dihydroguanosine 5'-triphosphate <=> Precursor Z. (8S)-3',8-Cyclo-7,8-dihydroguanosine 5'-triphosphate + H2O <=> Precursor Z + Diphosphate (R11372, EC 4.6.1.17). Catalysed by cyclic pyranopterin monophosphate synthase: moaC (C4F17_19785).
Step 3: Precursor Z <=> Molybdopterin. Precursor Z + 2 Thiocarboxy-[sulfur-carrier protein] <=> Molybdopterin + 2 Sulfur-carrier protein (R09395, EC 2.8.1.12). Catalysed by molybdopterin synthase catalytic subunit: C4F17_00630.
Step 4: Molybdopterin <=> Adenylated molybdopterin. ATP + Molybdopterin <=> Diphosphate + Adenylated molybdopterin (R09726, EC 2.7.7.75). Catalysed by molybdopterin adenylyltransferase: C4F17_09075.
Step 5: Adenylated molybdopterin <=> Molybdoenzyme molybdenum cofactor. Adenylated molybdopterin + Molybdate <=> Molybdoenzyme molybdenum cofactor + AMP + H2O (R09735, EC 2.10.1.1). Catalysed by molybdopterin molybdotransferase: C4F17_00615, C4F17_03575.

[Pyrimidine degradation, uracil => 3-hydroxypropanoate (module M00939, complete in this genome)]
Step 1: Uracil <=> (Z)-3-Ureidoacrylate peracid. Uracil + Reduced FMN + Oxygen <=> (Z)-3-Ureidoacrylate peracid + FMN (R09936, EC 1.14.99.46). Catalysed by pyrimidine oxygenase: rutA (C4F17_21770); flavin reductase: rutF (C4F17_21745).
Step 2: (Z)-3-Ureidoacrylate peracid <=> (Z)-3-Peroxyaminoacrylate. (Z)-3-Ureidoacrylate peracid + H2O <=> (Z)-3-Peroxyaminoacrylate + Carbamate (R09947, EC 3.5.1.110). Catalysed by ureidoacrylate peracid hydrolase: rutB (C4F17_21765), C4F17_27785.
Step 3: (Z)-3-Peroxyaminoacrylate <=> Aminoacrylate (R09982). Catalysed by aminoacrylate peracid reductase: rutC (C4F17_21760).
Step 4: Aminoacrylate <=> 3-Oxopropanoate. Aminoacrylate + H2O <=> 3-Oxopropanoate + Ammonia (R09983, EC 3.5.1.-). Catalysed by aminoacrylate hydrolase: rutD (C4F17_21755).
Step 5: 3-Oxopropanoate <=> 3-Hydroxypropanoate. 3-Hydroxypropanoate + NADP+ <=> 3-Oxopropanoate + NADPH + H+ (R09289, EC 1.1.1.-). Catalysed by 3-hydroxypropanoate dehydrogenase: C4F17_04225, C4F17_21750.

[Adenine ribonucleotide biosynthesis, IMP => ADP,ATP (module M00049, complete in this genome)]
Step 1: IMP <=> N6-(1,2-Dicarboxyethyl)-AMP. GTP + IMP + L-Aspartate <=> GDP + Orthophosphate + N6-(1,2-Dicarboxyethyl)-AMP (R01135, EC 6.3.4.4). Catalysed by adenylosuccinate synthase: C4F17_03100, C4F17_31035.
Step 2: N6-(1,2-Dicarboxyethyl)-AMP <=> AMP. N6-(1,2-Dicarboxyethyl)-AMP <=> Fumarate + AMP (R01083, EC 4.3.2.2). Catalysed by adenylosuccinate lyase: C4F17_19825.
Step 3: AMP <=> ADP. ATP + AMP <=> 2 ADP (R00127, EC 2.7.4.3). Catalysed by adenylate kinase: C4F17_06425.
Step 4: ADP <=> ATP. ATP + NDP <=> ADP + Nucleoside triphosphate (R00331, EC 2.7.4.6). Catalysed by nucleoside-diphosphate kinase: C4F17_03025.

[CMP-KDO biosynthesis, ribulose-5P => CMP-KDO (module M00063, complete in this genome)]
Step 1: D-Ribulose 5-phosphate <=> D-Arabinose 5-phosphate. D-Arabinose 5-phosphate <=> D-Ribulose 5-phosphate (R01530, EC 5.3.1.13). Catalysed by arabinose-5-phosphate isomerase: C4F17_19110.
Step 2: D-Arabinose 5-phosphate <=> 3-Deoxy-D-manno-octulosonate 8-phosphate. 3-Deoxy-D-manno-octulosonate 8-phosphate + Orthophosphate <=> Phosphoenolpyruvate + D-Arabinose 5-phosphate + H2O (R03254, EC 2.5.1.55). Catalysed by 2-dehydro-3-deoxyphosphooctonate aldolase (KDO 8-P synthase): C4F17_02115.
Step 3: 3-Deoxy-D-manno-octulosonate 8-phosphate <=> 3-Deoxy-D-manno-octulosonate. 3-Deoxy-D-manno-octulosonate 8-phosphate + H2O <=> 3-Deoxy-D-manno-octulosonate + Orthophosphate (R03350, EC 3.1.3.45). Catalysed by 3-deoxy-D-manno-octulosonate 8-phosphate phosphatase (KDO 8-P phosphatase): C4F17_19115.
Step 4: 3-Deoxy-D-manno-octulosonate <=> CMP-3-deoxy-D-manno-octulosonate. CTP + 3-Deoxy-D-manno-octulosonate <=> Diphosphate + CMP-3-deoxy-D-manno-octulosonate (R03351, EC 2.7.7.38). Catalysed by 3-deoxy-manno-octulosonate cytidylyltransferase (CMP-KDO synthetase): C4F17_06420.

[Entner-Doudoroff pathway, glucose-6P => glyceraldehyde-3P + pyruvate (module M00008, complete in this genome)]
Step 1: beta-D-Glucose 6-phosphate <=> D-Glucono-1,5-lactone 6-phosphate. Reaction R02736 (zwf), as in step 1 of module M00004.
Step 2: D-Glucono-1,5-lactone 6-phosphate <=> 6-Phospho-D-gluconate. Reaction R02035 (C4F17_13035), as in step 2 of module M00004.
Step 3: 6-Phospho-D-gluconate <=> 2-Dehydro-3-deoxy-6-phospho-D-gluconate. 6-Phospho-D-gluconate <=> 2-Dehydro-3-deoxy-6-phospho-D-gluconate + H2O (R02036, EC 4.2.1.12). Catalysed by phosphogluconate dehydratase: C4F17_09980.
Step 4: 2-Dehydro-3-deoxy-6-phospho-D-gluconate <=> D-Glyceraldehyde 3-phosphate + Pyruvate (R05605, EC 4.1.2.14). Catalysed by 2-dehydro-3-deoxyphosphogluconate aldolase / (4S)-4-hydroxy-2-oxoglutarate aldolase: C4F17_09975.
